One subsystem of SRR9206394.asm1 (Gibbons-Lab/2021_microbiome_course_data), a genome-scale metabolic model of an organism or community that the file does not name: 3 reactions and 4 genes.
The model file names no subsystems; reactions are grouped by the subsystem or pathway that their identifiers have in BiGG, VMH, KEGG or MetaCyc, so a group may be only a fragment of its pathway.

reaction | equation | compartment | EC | gene rule | PMID
Menaquinol oxidase  71 protons | 2 H+ [cytosol] + Menaquinol 7 [cytosol] + 0.5 O2 [cytosol] => H2O [cytosol] + 2 H+ [extracellular space] + Menaquinone 7 [cytosol] | several | - | k141_54_11 or (k141_54_11 and k141_95_140) | -
NADH dehydrogenase  Menaquinone 7  no proton | H+ + Menaquinone 7 + NADH => Menaquinol 7 + NAD+ | cytosol | - | k141_34_60 | -
Nitrate reductase | 2 H+ [cytosol] + Menaquinol 7 [cytosol] + Nitrate [cytosol] => H2O [cytosol] + 2 H+ [extracellular space] + Menaquinone 7 [cytosol] + Nitrite [cytosol] | several | - | k141_99_215 | -

Genes: k141_54_11, k141_95_140, k141_34_60, k141_99_215

Subsystem: Membrane bioenergetics